Tyrosine, Tryptophan, and Phenylalanine Metabolism in Limosilactobacillus reuteri
Subsystem of Lreu_LR18 (Lactobacillus_reuteri_MM41A_GEM), a genome-scale metabolic model of Limosilactobacillus reuteri. It holds 16 reactions and 24 genes.
The model file names no subsystems; reactions are grouped by the subsystem or pathway that their identifiers have in BiGG, VMH, KEGG or MetaCyc, so a group may be only a fragment of its pathway.

1. 3-deoxy-D-arabino-heptulosonate 7-phosphate synthetase, EC 2.5.1.54
   D-Erythrose 4-phosphate + H2O + Phosphoenolpyruvate → 2-Dehydro-3-deoxy-D-arabino-heptonate 7-phosphate + Phosphate  (cytosol)
   Genes: LLMG_RS00665_missing or LLMG_RS06200_missing
   Rhea 14717, 14718; KEGG R01826; MetaNetX MNXR97218

2. 3-dehydroquinate synthase, EC 4.2.3.4
   2-Dehydro-3-deoxy-D-arabino-heptonate 7-phosphate → 3-Dehydroquinate + Phosphate  (cytosol)
   Genes: LLMG_RS09700_missing
   Rhea 21968, 21969; KEGG R03083; MetaNetX MNXR97447

3. 3-dehydroquinate dehydratase, irreversible, EC 4.2.1.10
   3-Dehydroquinate ⇌ 3-Dehydroshikimate + H2O  (cytosol)
   Genes: LLMG_RS04035_missing
   Rhea 21096, 21097; KEGG R03084; MetaNetX MNXR97449

4. Shikimate dehydrogenase, EC 1.1.1.25, 1.1.1.282
   3-Dehydroshikimate + H+ + NADPH ⇌ NADP+ + Shikimate  (cytosol)
   Genes: LLMG_RS09705_missing
   Rhea 17737, 17738; KEGG R02413; MetaNetX MNXR104378

5. Shikimate kinase, EC 2.7.1.71
   ATP + Shikimate → ADP + H+ + Shikimate 5-phosphate  (cytosol)
   Genes: LLMG_RS09635_missing
   Rhea 13121, 13122; KEGG R02412; MetaNetX MNXR104379

6. 3-phosphoshikimate 1-carboxyvinyltransferase, EC 2.5.1.19
   Phosphoenolpyruvate + Shikimate 5-phosphate ⇌ 5-O-(1-Carboxyvinyl)-3-phosphoshikimate + Phosphate  (cytosol)
   Genes: LLMG_RS09640_missing
   Rhea 21256, 21257; KEGG R03460; MetaNetX MNXR103226

7. Chorismate synthase, EC 4.2.3.5
   5-O-(1-Carboxyvinyl)-3-phosphoshikimate → Chorismate + Phosphate  (cytosol)
   Genes: LLMG_RS09680_missing
   Rhea 21020, 21021; KEGG R01714; MetaNetX MNXR96709

8. Anthranilate synthase, EC 4.1.3.27
   Chorismate + L-Glutamine → Anthranilate + L-Glutamate + H+ + Pyruvate  (cytosol)
   Genes: LLMG_RS05235_missing and LLMG_RS05240_missing
   Rhea 21732, 21733; KEGG R00986; MetaNetX MNXR95843

9. Anthranilate phosphoribosyltransferase, EC 2.4.2.18
   Anthranilate + 5-Phospho-alpha-D-ribose 1-diphosphate → Diphosphate + N-(5-Phospho-D-ribosyl)anthranilate  (cytosol)
   Genes: LLMG_RS05245_missing
   Rhea 11768, 11769; KEGG R01073; MetaNetX MNXR95842

10. Phosphoribosylanthranilate isomerase (irreversible), EC 5.3.1.24
   N-(5-Phospho-D-ribosyl)anthranilate ⇌ 1-(2-Carboxyphenylamino)-1-deoxy-D-ribulose 5-phosphate  (cytosol)
   Genes: LLMG_RS05270_missing
   Rhea 21540, 21541; KEGG R03509; MetaNetX MNXR103156

11. Indole-3-glycerol-phosphate synthase, EC 4.1.1.48
   1-(2-Carboxyphenylamino)-1-deoxy-D-ribulose 5-phosphate + H+ → C'-(3-Indolyl)-glycerol 3-phosphate + CO2 + H2O  (cytosol)
   Genes: LLMG_RS05265_missing
   Rhea 23476, 23477; KEGG R03508; MetaNetX MNXR100814

12. Tryptophan synthase (indoleglycerol phosphate), EC 4.2.1.20
   C'-(3-Indolyl)-glycerol 3-phosphate + L-Serine → Glyceraldehyde 3-phosphate + H2O + L-Tryptophan  (cytosol)
   Genes: LLMG_RS05280_missing and LLMG_RS05285_missing
   Rhea 10532, 10533; KEGG R02722; MetaNetX MNXR104343

13. Phenylalanine transaminase, EC 2.6.1.1, 2.6.1.42, 2.6.1.5, 2.6.1.57, 2.6.1.58, 2.6.1.9
   2-Oxoglutarate + L-Phenylalanine ⇌ L-Glutamate + Phenylpyruvate  (cytosol)
   Genes: ((LLMG_RS06585_missing or (DKZ26_08560 or LLMG_RS10105_missing)) or (DKZ26_08980 or lp_2684_missing or lp_1739_missing)) or DKZ26_03520
   KEGG R00694; MetaNetX MNXR102631

14. Tyrosine transaminase, EC 2.6.1.1, 2.6.1.5, 2.6.1.57, 2.6.1.9
   2-Oxoglutarate + L-Tyrosine ⇌ 3-(4-Hydroxyphenyl)pyruvate + L-Glutamate  (cytosol)
   Genes: ((LLMG_RS06585_missing or (DKZ26_08560 or LLMG_RS10105_missing)) or (DKZ26_08980 or lp_2684_missing or lp_1739_missing)) or DKZ26_03520
   Rhea 15093, 15094; KEGG R00734; MetaNetX MNXR105000

15. Chorismate mutase, EC 5.4.99.5
   Chorismate → Prephenate  (cytosol)
   Genes: LLMG_RS12465_missing
   Rhea 13897, 13898; KEGG R01715; MetaNetX MNXR96708

16. Prephenate dehydrogenase, EC 1.3.1.12
   NAD+ + Prephenate → 3-(4-Hydroxyphenyl)pyruvate + CO2 + NADH  (cytosol)
   Genes: LLMG_RS09645_missing
   Rhea 13869, 13870; KEGG R01728; MetaNetX MNXR103121

Genes: LLMG_RS05245_missing, LLMG_RS05235_missing, LLMG_RS05240_missing, LLMG_RS12465_missing, LLMG_RS09680_missing, LLMG_RS00665_missing, LLMG_RS06200_missing, LLMG_RS09700_missing, LLMG_RS04035_missing, LLMG_RS05265_missing, LLMG_RS06585_missing, DKZ26_08560, LLMG_RS10105_missing, DKZ26_08980, lp_2684_missing, lp_1739_missing, DKZ26_03520, LLMG_RS09645_missing, LLMG_RS05270_missing, LLMG_RS09640_missing, LLMG_RS09705_missing, LLMG_RS09635_missing, LLMG_RS05280_missing, LLMG_RS05285_missing